Pathway: Metabolic pathways - Comamonas sediminis (part 1 of 8)
KEGG pathway csen01100
Organism: Comamonas sediminis (Prokaryotes > Bacteria > Betaproteobacteria > Comamonas)
The steps and any description are KEGG's general ones. This genome's genes are matched to them by orthology.
Class: Pathway map

Fatty acid biosynthesis, elongation (module M00083, complete in this genome):
Step 1: Acetyl-[acyl-carrier protein] + Malonyl-[acyl-carrier protein] <=> Acetoacetyl-[acp]. Acetyl-[acyl-carrier protein] + Malonyl-[acyl-carrier protein] <=> Acetoacetyl-[acp] + CO2 + Acyl-carrier protein (R04355, EC 2.3.1.179, 2.3.1.41). Catalysed by 3-oxoacyl-[acyl-carrier-protein] synthase I: fabB (ACQYWY_18635); 3-oxoacyl-[acyl-carrier-protein] synthase II: fabF (ACQYWY_10155), ACQYWY_18210.
Step 2: Acetoacetyl-[acp] <=> (3R)-3-Hydroxybutanoyl-[acyl-carrier protein]. (3R)-3-Hydroxybutanoyl-[acyl-carrier protein] + NADP+ <=> Acetoacetyl-[acp] + NADPH + H+ (R04533, EC 1.1.1.100). Catalysed by 3-oxoacyl-[acyl-carrier protein] reductase: ACQYWY_00710, ACQYWY_01955, ACQYWY_04930, ACQYWY_06045, ACQYWY_09265, fabG (ACQYWY_10165), ACQYWY_11590, ACQYWY_14925.
Step 3: (3R)-3-Hydroxybutanoyl-[acyl-carrier protein] <=> But-2-enoyl-[acyl-carrier protein]. (3R)-3-Hydroxybutanoyl-[acyl-carrier protein] <=> But-2-enoyl-[acyl-carrier protein] + H2O (R04428, EC 4.2.1.59). Catalysed by 3-hydroxyacyl-[acyl-carrier protein] dehydratase / trans-2-decenoyl-[acyl-carrier protein] isomerase: fabA (ACQYWY_18630); 3-hydroxyacyl-[acyl-carrier-protein] dehydratase: fabZ (ACQYWY_05825).
Step 4: But-2-enoyl-[acyl-carrier protein] <=> Butyryl-[acp]. Butyryl-[acp] + NAD+ <=> But-2-enoyl-[acyl-carrier protein] + NADH + H+ (R04429, EC 1.3.1.9). Catalysed by enoyl-[acyl-carrier protein] reductase I: fabI (ACQYWY_05215); enoyl-[acyl-carrier protein] reductase II: ACQYWY_09085. Alternatively: Butyryl-[acp] + NADP+ <=> But-2-enoyl-[acyl-carrier protein] + NADPH + H+ (R04430, EC 1.3.1.10). Catalysed by enoyl-[acyl-carrier protein] reductase I: fabI.
Step 5: Butyryl-[acp] + Malonyl-[acyl-carrier protein] <=> 3-Oxohexanoyl-[acp]. Butyryl-[acp] + Malonyl-[acyl-carrier protein] <=> 3-Oxohexanoyl-[acp] + CO2 + Acyl-carrier protein (R04952, EC 2.3.1.179, 2.3.1.41). Catalysed by 3-oxoacyl-[acyl-carrier-protein] synthase I: fabB; 3-oxoacyl-[acyl-carrier-protein] synthase II: fabF, ACQYWY_18210.
Step 6: 3-Oxohexanoyl-[acp] <=> (3R)-3-Hydroxyhexanoyl-[acyl-carrier protein]. (3R)-3-Hydroxyhexanoyl-[acyl-carrier protein] + NADP+ <=> 3-Oxohexanoyl-[acp] + NADPH + H+ (R04953, EC 1.1.1.100). Catalysed by 3-oxoacyl-[acyl-carrier protein] reductase: ACQYWY_00710, ACQYWY_01955, ACQYWY_04930, ACQYWY_06045, ACQYWY_09265, fabG, ACQYWY_11590, ACQYWY_14925.
Step 7: (3R)-3-Hydroxyhexanoyl-[acyl-carrier protein] <=> trans-Hex-2-enoyl-[acp]. (3R)-3-Hydroxyhexanoyl-[acyl-carrier protein] <=> trans-Hex-2-enoyl-[acp] + H2O (R04954, EC 4.2.1.59). Catalysed by 3-hydroxyacyl-[acyl-carrier protein] dehydratase / trans-2-decenoyl-[acyl-carrier protein] isomerase: fabA; 3-hydroxyacyl-[acyl-carrier-protein] dehydratase: fabZ.
Step 8: trans-Hex-2-enoyl-[acp] <=> Hexanoyl-[acp]. Hexanoyl-[acp] + NAD+ <=> trans-Hex-2-enoyl-[acp] + NADH + H+ (R04955, EC 1.3.1.9). Catalysed by enoyl-[acyl-carrier protein] reductase I: fabI; enoyl-[acyl-carrier protein] reductase II: ACQYWY_09085. Alternatively: Hexanoyl-[acp] + NADP+ <=> trans-Hex-2-enoyl-[acp] + NADPH + H+ (R04956, EC 1.3.1.10). Catalysed by enoyl-[acyl-carrier protein] reductase I: fabI.
Step 9: Hexanoyl-[acp] + Malonyl-[acyl-carrier protein] <=> 3-Oxooctanoyl-[acp]. Hexanoyl-[acp] + Malonyl-[acyl-carrier protein] <=> 3-Oxooctanoyl-[acp] + CO2 + Acyl-carrier protein (R04957, EC 2.3.1.179, 2.3.1.41). Catalysed by 3-oxoacyl-[acyl-carrier-protein] synthase I: fabB; 3-oxoacyl-[acyl-carrier-protein] synthase II: fabF, ACQYWY_18210.
Step 10: 3-Oxooctanoyl-[acp] <=> (3R)-3-Hydroxyoctanoyl-[acyl-carrier protein]. (3R)-3-Hydroxyoctanoyl-[acyl-carrier protein] + NADP+ <=> 3-Oxooctanoyl-[acp] + NADPH + H+ (R04536, EC 1.1.1.100). Catalysed by 3-oxoacyl-[acyl-carrier protein] reductase: ACQYWY_00710, ACQYWY_01955, ACQYWY_04930, ACQYWY_06045, ACQYWY_09265, fabG, ACQYWY_11590, ACQYWY_14925.
Step 11: (3R)-3-Hydroxyoctanoyl-[acyl-carrier protein] <=> trans-Oct-2-enoyl-[acp]. (3R)-3-Hydroxyoctanoyl-[acyl-carrier protein] <=> trans-Oct-2-enoyl-[acp] + H2O (R04537, EC 4.2.1.59). Catalysed by 3-hydroxyacyl-[acyl-carrier protein] dehydratase / trans-2-decenoyl-[acyl-carrier protein] isomerase: fabA; 3-hydroxyacyl-[acyl-carrier-protein] dehydratase: fabZ.
Step 12: trans-Oct-2-enoyl-[acp] <=> Octanoyl-[acp]. Octanoyl-[acp] + NAD+ <=> trans-Oct-2-enoyl-[acp] + NADH + H+ (R04958, EC 1.3.1.9). Catalysed by enoyl-[acyl-carrier protein] reductase I: fabI; enoyl-[acyl-carrier protein] reductase II: ACQYWY_09085. Alternatively: Octanoyl-[acp] + NADP+ <=> trans-Oct-2-enoyl-[acp] + NADPH + H+ (R04959, EC 1.3.1.10). Catalysed by enoyl-[acyl-carrier protein] reductase I: fabI.
Step 13: Octanoyl-[acp] + Malonyl-[acyl-carrier protein] <=> 3-Oxodecanoyl-[acp]. Octanoyl-[acp] + Malonyl-[acyl-carrier protein] <=> 3-Oxodecanoyl-[acp] + CO2 + Acyl-carrier protein (R04960, EC 2.3.1.179, 2.3.1.41). Catalysed by 3-oxoacyl-[acyl-carrier-protein] synthase I: fabB; 3-oxoacyl-[acyl-carrier-protein] synthase II: fabF, ACQYWY_18210.
Step 14: 3-Oxodecanoyl-[acp] <=> (3R)-3-Hydroxydecanoyl-[acyl-carrier protein]. (3R)-3-Hydroxydecanoyl-[acyl-carrier protein] + NADP+ <=> 3-Oxodecanoyl-[acp] + NADPH (R04534, EC 1.1.1.100). Catalysed by 3-oxoacyl-[acyl-carrier protein] reductase: ACQYWY_00710, ACQYWY_01955, ACQYWY_04930, ACQYWY_06045, ACQYWY_09265, fabG, ACQYWY_11590, ACQYWY_14925.
Step 15: (3R)-3-Hydroxydecanoyl-[acyl-carrier protein] <=> trans-Dec-2-enoyl-[acp]. (3R)-3-Hydroxydecanoyl-[acyl-carrier protein] <=> trans-Dec-2-enoyl-[acp] + H2O (R04535, EC 4.2.1.59). Catalysed by 3-hydroxyacyl-[acyl-carrier protein] dehydratase / trans-2-decenoyl-[acyl-carrier protein] isomerase: fabA; 3-hydroxyacyl-[acyl-carrier-protein] dehydratase: fabZ.
Step 16: trans-Dec-2-enoyl-[acp] <=> Decanoyl-[acp]. Decanoyl-[acp] + NAD+ <=> trans-Dec-2-enoyl-[acp] + NADH + H+ (R04961, EC 1.3.1.9). Catalysed by enoyl-[acyl-carrier protein] reductase I: fabI; enoyl-[acyl-carrier protein] reductase II: ACQYWY_09085. Alternatively: Decanoyl-[acp] + NADP+ <=> trans-Dec-2-enoyl-[acp] + NADPH + H+ (R04962, EC 1.3.1.10). Catalysed by enoyl-[acyl-carrier protein] reductase I: fabI.
Step 17: Decanoyl-[acp] + Malonyl-[acyl-carrier protein] <=> 3-Oxododecanoyl-[acp]. Decanoyl-[acp] + Malonyl-[acyl-carrier protein] <=> 3-Oxododecanoyl-[acp] + CO2 + Acyl-carrier protein (R04963, EC 2.3.1.179, 2.3.1.41). Catalysed by 3-oxoacyl-[acyl-carrier-protein] synthase I: fabB; 3-oxoacyl-[acyl-carrier-protein] synthase II: fabF, ACQYWY_18210.
Step 18: 3-Oxododecanoyl-[acp] <=> (3R)-3-Hydroxydodecanoyl-[acyl-carrier protein]. (3R)-3-Hydroxydodecanoyl-[acyl-carrier protein] + NADP+ <=> 3-Oxododecanoyl-[acp] + NADPH + H+ (R04964, EC 1.1.1.100). Catalysed by 3-oxoacyl-[acyl-carrier protein] reductase: ACQYWY_00710, ACQYWY_01955, ACQYWY_04930, ACQYWY_06045, ACQYWY_09265, fabG, ACQYWY_11590, ACQYWY_14925.
Step 19: (3R)-3-Hydroxydodecanoyl-[acyl-carrier protein] <=> trans-Dodec-2-enoyl-[acp]. (3R)-3-Hydroxydodecanoyl-[acyl-carrier protein] <=> trans-Dodec-2-enoyl-[acp] + H2O (R04965, EC 4.2.1.59). Catalysed by 3-hydroxyacyl-[acyl-carrier protein] dehydratase / trans-2-decenoyl-[acyl-carrier protein] isomerase: fabA; 3-hydroxyacyl-[acyl-carrier-protein] dehydratase: fabZ.
Step 20: trans-Dodec-2-enoyl-[acp] <=> Dodecanoyl-[acyl-carrier protein]. Dodecanoyl-[acyl-carrier protein] + NAD+ <=> trans-Dodec-2-enoyl-[acp] + NADH + H+ (R04724, EC 1.3.1.9). Catalysed by enoyl-[acyl-carrier protein] reductase I: fabI; enoyl-[acyl-carrier protein] reductase II: ACQYWY_09085. Alternatively: Dodecanoyl-[acyl-carrier protein] + NADP+ <=> trans-Dodec-2-enoyl-[acp] + NADPH + H+ (R04725, EC 1.3.1.10). Catalysed by enoyl-[acyl-carrier protein] reductase I: fabI.
Step 21: Dodecanoyl-[acyl-carrier protein] + Malonyl-[acyl-carrier protein] <=> 3-Oxotetradecanoyl-[acp]. Dodecanoyl-[acyl-carrier protein] + Malonyl-[acyl-carrier protein] <=> 3-Oxotetradecanoyl-[acp] + CO2 + Acyl-carrier protein (R04726, EC 2.3.1.179, 2.3.1.41). Catalysed by 3-oxoacyl-[acyl-carrier-protein] synthase I: fabB; 3-oxoacyl-[acyl-carrier-protein] synthase II: fabF, ACQYWY_18210.
Step 22: 3-Oxotetradecanoyl-[acp] <=> (3R)-3-Hydroxytetradecanoyl-[acyl-carrier protein]. (3R)-3-Hydroxytetradecanoyl-[acyl-carrier protein] + NADP+ <=> 3-Oxotetradecanoyl-[acp] + NADPH + H+ (R04566, EC 1.1.1.100). Catalysed by 3-oxoacyl-[acyl-carrier protein] reductase: ACQYWY_00710, ACQYWY_01955, ACQYWY_04930, ACQYWY_06045, ACQYWY_09265, fabG, ACQYWY_11590, ACQYWY_14925.
Step 23: (3R)-3-Hydroxytetradecanoyl-[acyl-carrier protein] <=> trans-Tetradec-2-enoyl-[acp]. (3R)-3-Hydroxytetradecanoyl-[acyl-carrier protein] <=> trans-Tetradec-2-enoyl-[acp] + H2O (R04568, EC 4.2.1.59). Catalysed by 3-hydroxyacyl-[acyl-carrier protein] dehydratase / trans-2-decenoyl-[acyl-carrier protein] isomerase: fabA; 3-hydroxyacyl-[acyl-carrier-protein] dehydratase: fabZ.
Step 24: trans-Tetradec-2-enoyl-[acp] <=> Tetradecanoyl-[acp]. Tetradecanoyl-[acp] + NAD+ <=> trans-Tetradec-2-enoyl-[acp] + NADH + H+ (R04966, EC 1.3.1.9). Catalysed by enoyl-[acyl-carrier protein] reductase I: fabI; enoyl-[acyl-carrier protein] reductase II: ACQYWY_09085. Alternatively: Tetradecanoyl-[acp] + NADP+ <=> trans-Tetradec-2-enoyl-[acp] + NADPH + H+ (R04967, EC 1.3.1.10). Catalysed by enoyl-[acyl-carrier protein] reductase I: fabI.
Step 25: Tetradecanoyl-[acp] + Malonyl-[acyl-carrier protein] <=> 3-Oxohexadecanoyl-[acp]. Tetradecanoyl-[acp] + Malonyl-[acyl-carrier protein] <=> 3-Oxohexadecanoyl-[acp] + CO2 + Acyl-carrier protein (R04968, EC 2.3.1.179, 2.3.1.41). Catalysed by 3-oxoacyl-[acyl-carrier-protein] synthase I: fabB; 3-oxoacyl-[acyl-carrier-protein] synthase II: fabF, ACQYWY_18210.
Step 26: 3-Oxohexadecanoyl-[acp] <=> (3R)-3-Hydroxypalmitoyl-[acyl-carrier protein]. (3R)-3-Hydroxypalmitoyl-[acyl-carrier protein] + NADP+ <=> 3-Oxohexadecanoyl-[acp] + NADPH + H+ (R04543, EC 1.1.1.100). Catalysed by 3-oxoacyl-[acyl-carrier protein] reductase: ACQYWY_00710, ACQYWY_01955, ACQYWY_04930, ACQYWY_06045, ACQYWY_09265, fabG, ACQYWY_11590, ACQYWY_14925.
Step 27: (3R)-3-Hydroxypalmitoyl-[acyl-carrier protein] <=> trans-Hexadec-2-enoyl-[acp]. (3R)-3-Hydroxypalmitoyl-[acyl-carrier protein] <=> trans-Hexadec-2-enoyl-[acp] + H2O (R04544, EC 4.2.1.59). Catalysed by 3-hydroxyacyl-[acyl-carrier protein] dehydratase / trans-2-decenoyl-[acyl-carrier protein] isomerase: fabA; 3-hydroxyacyl-[acyl-carrier-protein] dehydratase: fabZ.
Step 28: trans-Hexadec-2-enoyl-[acp] <=> Hexadecanoyl-[acp]. Hexadecanoyl-[acp] + NAD+ <=> trans-Hexadec-2-enoyl-[acp] + NADH + H+ (R04969, EC 1.3.1.9). Catalysed by enoyl-[acyl-carrier protein] reductase I: fabI; enoyl-[acyl-carrier protein] reductase II: ACQYWY_09085. Alternatively: Hexadecanoyl-[acp] + NADP+ <=> trans-Hexadec-2-enoyl-[acp] + NADPH + H+ (R04970, EC 1.3.1.10). Catalysed by enoyl-[acyl-carrier protein] reductase I: fabI.

beta-Oxidation (module M00087, complete in this genome):
Step 1: Palmitoyl-CoA <=> trans-Hexadec-2-enoyl-CoA. Palmitoyl-CoA + FAD <=> trans-Hexadec-2-enoyl-CoA + FADH2 (R01279, EC 1.3.8.7, 1.3.8.8). Catalysed by acyl-CoA dehydrogenase: ACQYWY_05095, ACQYWY_12760, ACQYWY_15510, ACQYWY_16960, ACQYWY_18320, ACQYWY_22070; long-chain-acyl-CoA dehydrogenase: ACQYWY_13235.
Step 2: trans-Hexadec-2-enoyl-CoA <=> (S)-3-Hydroxyhexadecanoyl-CoA. (S)-3-Hydroxyhexadecanoyl-CoA <=> trans-Hexadec-2-enoyl-CoA + H2O (R04738, EC 4.2.1.17). Catalysed by enoyl-CoA hydratase: ACQYWY_20000.
Step 3: (S)-3-Hydroxyhexadecanoyl-CoA <=> 3-Oxopalmitoyl-CoA. (S)-3-Hydroxyhexadecanoyl-CoA + NAD+ <=> 3-Oxopalmitoyl-CoA + NADH + H+ (R04737, EC 1.1.1.35). Catalysed by 3-hydroxyacyl-CoA dehydrogenase: ACQYWY_00730, ACQYWY_10550, ACQYWY_12465.
Step 4: 3-Oxopalmitoyl-CoA <=> Tetradecanoyl-CoA + Acetyl-CoA. Tetradecanoyl-CoA + Acetyl-CoA <=> CoA + 3-Oxopalmitoyl-CoA (R03991, EC 2.3.1.16). Catalysed by acetyl-CoA acyltransferase: ACQYWY_00735, ACQYWY_04995, ACQYWY_10545, ACQYWY_12455, ACQYWY_13245.
Step 5: Tetradecanoyl-CoA <=> trans-Tetradec-2-enoyl-CoA. Tetradecanoyl-CoA + FAD <=> trans-Tetradec-2-enoyl-CoA + FADH2 (R03990, EC 1.3.8.7, 1.3.8.8). Catalysed by acyl-CoA dehydrogenase: ACQYWY_05095, ACQYWY_12760, ACQYWY_15510, ACQYWY_16960, ACQYWY_18320, ACQYWY_22070; long-chain-acyl-CoA dehydrogenase: ACQYWY_13235.
Step 6: trans-Tetradec-2-enoyl-CoA <=> (S)-3-Hydroxytetradecanoyl-CoA. (S)-3-Hydroxytetradecanoyl-CoA <=> trans-Tetradec-2-enoyl-CoA + H2O (R04740, EC 4.2.1.17). Catalysed by enoyl-CoA hydratase: ACQYWY_20000.
Step 7: (S)-3-Hydroxytetradecanoyl-CoA <=> 3-Oxotetradecanoyl-CoA. (S)-3-Hydroxytetradecanoyl-CoA + NAD+ <=> 3-Oxotetradecanoyl-CoA + NADH (R04739, EC 1.1.1.35). Catalysed by 3-hydroxyacyl-CoA dehydrogenase: ACQYWY_00730, ACQYWY_10550, ACQYWY_12465.
Step 8: 3-Oxotetradecanoyl-CoA <=> Lauroyl-CoA + Acetyl-CoA. Lauroyl-CoA + Acetyl-CoA <=> CoA + 3-Oxotetradecanoyl-CoA (R03858, EC 2.3.1.16). Catalysed by acetyl-CoA acyltransferase: ACQYWY_00735, ACQYWY_04995, ACQYWY_10545, ACQYWY_12455, ACQYWY_13245.
Step 9: Lauroyl-CoA <=> 2-trans-Dodecenoyl-CoA. Lauroyl-CoA + FAD <=> 2-trans-Dodecenoyl-CoA + FADH2 (R03857, EC 1.3.8.7, 1.3.8.8). Catalysed by acyl-CoA dehydrogenase: ACQYWY_05095, ACQYWY_12760, ACQYWY_15510, ACQYWY_16960, ACQYWY_18320, ACQYWY_22070; long-chain-acyl-CoA dehydrogenase: ACQYWY_13235.
Step 10: 2-trans-Dodecenoyl-CoA <=> (S)-3-Hydroxydodecanoyl-CoA. (S)-3-Hydroxydodecanoyl-CoA <=> 2-trans-Dodecenoyl-CoA + H2O (R04170, EC 4.2.1.17). Catalysed by enoyl-CoA hydratase: ACQYWY_20000.
Step 11: (S)-3-Hydroxydodecanoyl-CoA <=> 3-Oxododecanoyl-CoA. (S)-3-Hydroxydodecanoyl-CoA + NAD+ <=> 3-Oxododecanoyl-CoA + NADH + H+ (R04741, EC 1.1.1.35). Catalysed by 3-hydroxyacyl-CoA dehydrogenase: ACQYWY_00730, ACQYWY_10550, ACQYWY_12465.
Step 12: 3-Oxododecanoyl-CoA <=> Decanoyl-CoA + Acetyl-CoA. Decanoyl-CoA + Acetyl-CoA <=> CoA + 3-Oxododecanoyl-CoA (R04742, EC 2.3.1.16). Catalysed by acetyl-CoA acyltransferase: ACQYWY_00735, ACQYWY_04995, ACQYWY_10545, ACQYWY_12455, ACQYWY_13245.
Step 13: Decanoyl-CoA <=> trans-Dec-2-enoyl-CoA. Decanoyl-CoA + FAD <=> trans-Dec-2-enoyl-CoA + FADH2 (R04754, EC 1.3.8.7, 1.3.8.8). Catalysed by acyl-CoA dehydrogenase: ACQYWY_05095, ACQYWY_12760, ACQYWY_15510, ACQYWY_16960, ACQYWY_18320, ACQYWY_22070; long-chain-acyl-CoA dehydrogenase: ACQYWY_13235.
Step 14: trans-Dec-2-enoyl-CoA <=> (S)-Hydroxydecanoyl-CoA. (S)-Hydroxydecanoyl-CoA <=> trans-Dec-2-enoyl-CoA + H2O (R04744, EC 4.2.1.17). Catalysed by enoyl-CoA hydratase: ACQYWY_20000.
Step 15: (S)-Hydroxydecanoyl-CoA <=> 3-Oxodecanoyl-CoA. (S)-Hydroxydecanoyl-CoA + NAD+ <=> 3-Oxodecanoyl-CoA + NADH + H+ (R04743, EC 1.1.1.35). Catalysed by 3-hydroxyacyl-CoA dehydrogenase: ACQYWY_00730, ACQYWY_10550, ACQYWY_12465.
Step 16: 3-Oxodecanoyl-CoA <=> Octanoyl-CoA + Acetyl-CoA. Octanoyl-CoA + Acetyl-CoA <=> CoA + 3-Oxodecanoyl-CoA (R03778, EC 2.3.1.16). Catalysed by acetyl-CoA acyltransferase: ACQYWY_00735, ACQYWY_04995, ACQYWY_10545, ACQYWY_12455, ACQYWY_13245.
Step 17: Octanoyl-CoA <=> trans-Oct-2-enoyl-CoA. Octanoyl-CoA + FAD <=> trans-Oct-2-enoyl-CoA + FADH2 (R03777, EC 1.3.8.7, 1.3.8.8). Catalysed by acyl-CoA dehydrogenase: ACQYWY_05095, ACQYWY_12760, ACQYWY_15510, ACQYWY_16960, ACQYWY_18320, ACQYWY_22070; long-chain-acyl-CoA dehydrogenase: ACQYWY_13235.
Step 18: trans-Oct-2-enoyl-CoA <=> (S)-3-Hydroxyoctanoyl-CoA. (S)-3-Hydroxyoctanoyl-CoA <=> trans-Oct-2-enoyl-CoA + H2O (R04746, EC 4.2.1.17). Catalysed by enoyl-CoA hydratase: ACQYWY_20000.
Step 19: (S)-3-Hydroxyoctanoyl-CoA <=> 3-Oxooctanoyl-CoA. (S)-3-Hydroxyoctanoyl-CoA + NAD+ <=> 3-Oxooctanoyl-CoA + NADH + H+ (R04745, EC 1.1.1.35). Catalysed by 3-hydroxyacyl-CoA dehydrogenase: ACQYWY_00730, ACQYWY_10550, ACQYWY_12465.
Step 20: 3-Oxooctanoyl-CoA <=> Hexanoyl-CoA + Acetyl-CoA. Hexanoyl-CoA + Acetyl-CoA <=> CoA + 3-Oxooctanoyl-CoA (R04747, EC 2.3.1.16). Catalysed by acetyl-CoA acyltransferase: ACQYWY_00735, ACQYWY_04995, ACQYWY_10545, ACQYWY_12455, ACQYWY_13245.
Step 21: Hexanoyl-CoA <=> trans-Hex-2-enoyl-CoA. Hexanoyl-CoA + FAD <=> trans-Hex-2-enoyl-CoA + FADH2 (R04751, EC 1.3.8.1, 1.3.8.7, 1.3.8.8). Catalysed by butyryl-CoA dehydrogenase: ACQYWY_13530; acyl-CoA dehydrogenase: ACQYWY_05095, ACQYWY_12760, ACQYWY_15510, ACQYWY_16960, ACQYWY_18320, ACQYWY_22070; long-chain-acyl-CoA dehydrogenase: ACQYWY_13235.
Step 22: trans-Hex-2-enoyl-CoA <=> (S)-Hydroxyhexanoyl-CoA. (S)-Hydroxyhexanoyl-CoA <=> trans-Hex-2-enoyl-CoA + H2O (R04749, EC 4.2.1.17). Catalysed by enoyl-CoA hydratase: ACQYWY_20000.
Step 23: (S)-Hydroxyhexanoyl-CoA <=> 3-Oxohexanoyl-CoA. (S)-Hydroxyhexanoyl-CoA + NAD+ <=> 3-Oxohexanoyl-CoA + NADH + H+ (R04748, EC 1.1.1.35). Catalysed by 3-hydroxyacyl-CoA dehydrogenase: ACQYWY_00730, ACQYWY_10550, ACQYWY_12465.
Step 24: 3-Oxohexanoyl-CoA <=> Butanoyl-CoA + Acetyl-CoA. Acetyl-CoA + Butanoyl-CoA <=> CoA + 3-Oxohexanoyl-CoA (R01177, EC 2.3.1.16, 2.3.1.9). Catalysed by acetyl-CoA C-acetyltransferase: ACQYWY_01695, ACQYWY_03635, bktB (ACQYWY_03945), ACQYWY_13550, ACQYWY_15535; acetyl-CoA acyltransferase: ACQYWY_00735, ACQYWY_04995, ACQYWY_10545, ACQYWY_12455, ACQYWY_13245.
Step 25: Butanoyl-CoA <=> Crotonoyl-CoA. Butanoyl-CoA + FAD <=> FADH2 + Crotonoyl-CoA (R01175, EC 1.3.8.1, 1.3.8.7). Catalysed by butyryl-CoA dehydrogenase: ACQYWY_13530; acyl-CoA dehydrogenase: ACQYWY_05095, ACQYWY_12760, ACQYWY_15510, ACQYWY_16960, ACQYWY_18320, ACQYWY_22070.
Step 26: Crotonoyl-CoA <=> (S)-3-Hydroxybutanoyl-CoA. (S)-3-Hydroxybutanoyl-CoA <=> Crotonoyl-CoA + H2O (R03026, EC 4.2.1.150, 4.2.1.17). Catalysed by enoyl-CoA hydratase: ACQYWY_20000; short-chain-enoyl-CoA hydratase: ACQYWY_09065.
Step 27: (S)-3-Hydroxybutanoyl-CoA <=> Acetoacetyl-CoA. (S)-3-Hydroxybutanoyl-CoA + NAD+ <=> Acetoacetyl-CoA + NADH + H+ (R01975, EC 1.1.1.35). Catalysed by 3-hydroxyacyl-CoA dehydrogenase: ACQYWY_00730, ACQYWY_10550, ACQYWY_12465.
Step 28: Acetoacetyl-CoA <=> Acetyl-CoA. 2 Acetyl-CoA <=> CoA + Acetoacetyl-CoA (R00238, EC 2.3.1.16, 2.3.1.9). Catalysed by acetyl-CoA C-acetyltransferase: ACQYWY_01695, ACQYWY_03635, bktB, ACQYWY_13550, ACQYWY_15535; acetyl-CoA acyltransferase: ACQYWY_00735, ACQYWY_04995, ACQYWY_10545, ACQYWY_12455, ACQYWY_13245.

Citrate cycle (TCA cycle, Krebs cycle) (module M00009, complete in this genome):
Step 1: Acetyl-CoA + Oxaloacetate <=> Citrate. Citrate + CoA <=> Acetyl-CoA + H2O + Oxaloacetate (R00351, EC 2.3.3.1, 2.3.3.5). Catalysed by citrate synthase: ACQYWY_05960, ACQYWY_07680, ACQYWY_22910; 2-methylcitrate synthase: prpC (ACQYWY_01340).
Step 2: Citrate <=> Isocitrate. Citrate <=> cis-Aconitate + H2O (R01325, EC 4.2.1.3). Catalysed by aconitate hydratase 2 / 2-methylisocitrate dehydratase: acnB (ACQYWY_22965); aconitate hydratase A / 2-methylisocitrate dehydratase: ACQYWY_22230. Then: Isocitrate <=> cis-Aconitate + H2O (R01900, EC 4.2.1.3). Catalysed by aconitate hydratase 2 / 2-methylisocitrate dehydratase: acnB; aconitate hydratase A / 2-methylisocitrate dehydratase: ACQYWY_22230. Alternatively: Citrate <=> Isocitrate (R01324, EC 4.2.1.3). Catalysed by aconitate hydratase 2 / 2-methylisocitrate dehydratase: acnB; aconitate hydratase A / 2-methylisocitrate dehydratase: ACQYWY_22230.
Step 3: Isocitrate <=> 2-Oxoglutarate. Isocitrate + NADP+ <=> Oxalosuccinate + NADPH + H+ (R01899, EC 1.1.1.42). Catalysed by isocitrate dehydrogenase: icd (ACQYWY_02675), ACQYWY_04620. Then: Oxalosuccinate <=> 2-Oxoglutarate + CO2 (R00268, EC 1.1.1.42). Catalysed by isocitrate dehydrogenase: icd, ACQYWY_04620. Alternatively: Isocitrate + NADP+ <=> 2-Oxoglutarate + CO2 + NADPH + H+ (R00267, EC 1.1.1.42). Catalysed by isocitrate dehydrogenase: icd, ACQYWY_04620.
Step 4: 2-Oxoglutarate + Enzyme N6-(lipoyl)lysine => [Dihydrolipoyllysine-residue succinyltransferase] S-succinyldihydrolipoyllysine. 2-Oxoglutarate + Thiamin diphosphate <=> 3-Carboxy-1-hydroxypropyl-ThPP + CO2 (R00621, EC 1.2.4.2). Catalysed by 2-oxoglutarate dehydrogenase E1 component: ACQYWY_02960. Then: 3-Carboxy-1-hydroxypropyl-ThPP + Enzyme N6-(lipoyl)lysine <=> [Dihydrolipoyllysine-residue succinyltransferase] S-succinyldihydrolipoyllysine + Thiamin diphosphate (R03316, EC 1.2.4.2). Catalysed by 2-oxoglutarate dehydrogenase E1 component: ACQYWY_02960. Alternatively: 2-Oxoglutarate + Enzyme N6-(lipoyl)lysine <=> [Dihydrolipoyllysine-residue succinyltransferase] S-succinyldihydrolipoyllysine + CO2 (R01700, EC 1.2.4.2). Catalysed by 2-oxoglutarate dehydrogenase E1 component: ACQYWY_02960.
Step 5: [Dihydrolipoyllysine-residue succinyltransferase] S-succinyldihydrolipoyllysine => Succinyl-CoA + Enzyme N6-(dihydrolipoyl)lysine. Succinyl-CoA + Enzyme N6-(dihydrolipoyl)lysine <=> CoA + [Dihydrolipoyllysine-residue succinyltransferase] S-succinyldihydrolipoyllysine (R02570, EC 2.3.1.61). Catalysed by 2-oxoglutarate dehydrogenase E2 component (dihydrolipoamide succinyltransferase): odhB (ACQYWY_02965).
Step 6: Enzyme N6-(dihydrolipoyl)lysine <=> Enzyme N6-(lipoyl)lysine. Enzyme N6-(dihydrolipoyl)lysine + NAD+ <=> Enzyme N6-(lipoyl)lysine + NADH + H+ (R07618, EC 1.8.1.4). Catalysed by dihydrolipoyl dehydrogenase: lpdA (ACQYWY_02975), lpdA (ACQYWY_03530).
Step 7: Succinyl-CoA <=> Succinate. ATP + Succinate + CoA <=> ADP + Orthophosphate + Succinyl-CoA (R00405, EC 6.2.1.5). Catalysed by succinyl-CoA synthetase alpha subunit: sucD (ACQYWY_17210); succinyl-CoA synthetase beta subunit: sucC (ACQYWY_17205). Alternatively: Succinyl-CoA + Acetate <=> Acetyl-CoA + Succinate (R10343, EC 2.8.3.18). Catalysed by succinyl-CoA:acetate CoA-transferase: ACQYWY_15625.
Step 8: Succinate <=> Fumarate. Quinone + Succinate <=> Hydroquinone + Fumarate (R02164, EC 1.3.5.1). Catalysed by succinate dehydrogenase flavoprotein subunit: sdhA (ACQYWY_22925); succinate dehydrogenase iron-sulfur subunit: ACQYWY_22920; succinate dehydrogenase cytochrome b subunit: sdhC (ACQYWY_22935); succinate dehydrogenase membrane anchor subunit: sdhD (ACQYWY_22930).
Step 9: Fumarate <=> (S)-Malate. (S)-Malate <=> Fumarate + H2O (R01082, EC 4.2.1.2). Catalysed by fumarate hydratase, class I: ACQYWY_08940; fumarate hydratase, class II: fumC (ACQYWY_08935).
Step 10: (S)-Malate <=> Oxaloacetate. (S)-Malate + NAD+ <=> Oxaloacetate + NADH + H+ (R00342, EC 1.1.1.37). Catalysed by malate dehydrogenase: ACQYWY_22945. Alternatively: (S)-Malate + Quinone <=> Oxaloacetate + Hydroquinone (R00361, EC 1.1.5.4). Catalysed by malate dehydrogenase (quinone): mqo (ACQYWY_10595).

Tetrahydrofolate biosynthesis, GTP => THF (module M00126, complete in this genome):
Step 1: GTP <=> Formamidopyrimidine nucleoside triphosphate. GTP + H2O <=> Formamidopyrimidine nucleoside triphosphate (R00428, EC 3.5.4.16). Catalysed by GTP cyclohydrolase IA: folE (ACQYWY_11020).
Step 2: Formamidopyrimidine nucleoside triphosphate <=> 2,5-Diaminopyrimidine nucleoside triphosphate. Formamidopyrimidine nucleoside triphosphate + H2O <=> 2,5-Diaminopyrimidine nucleoside triphosphate + Formate (R05046, EC 3.5.4.16). Catalysed by GTP cyclohydrolase IA: folE.
Step 3: 2,5-Diaminopyrimidine nucleoside triphosphate <=> 2,5-Diamino-6-(5'-triphosphoryl-3',4'-trihydroxy-2'-oxopentyl)-amino-4-oxopyrimidine (R05048, EC 3.5.4.16). Catalysed by GTP cyclohydrolase IA: folE.
Step 4: 2,5-Diamino-6-(5'-triphosphoryl-3',4'-trihydroxy-2'-oxopentyl)-amino-4-oxopyrimidine <=> 7,8-Dihydroneopterin 3'-triphosphate. 7,8-Dihydroneopterin 3'-triphosphate + H2O <=> 2,5-Diamino-6-(5'-triphosphoryl-3',4'-trihydroxy-2'-oxopentyl)-amino-4-oxopyrimidine (R04639, EC 3.5.4.16). Catalysed by GTP cyclohydrolase IA: folE.
Step 5: 7,8-Dihydroneopterin 3'-triphosphate <=> Dihydroneopterin phosphate. 7,8-Dihydroneopterin 3'-triphosphate + H2O <=> Dihydroneopterin phosphate + Diphosphate (R04638, EC 3.6.1.67). Catalysed by dihydroneopterin triphosphate diphosphatase: nudB (ACQYWY_11030).
Step 6: Dihydroneopterin phosphate <=> 7,8-Dihydroneopterin. Reaction R04621. No gene is listed for this step.
  Alternative to steps 5-6: 7,8-Dihydroneopterin 3'-triphosphate <=> 7,8-Dihydroneopterin. 7,8-Dihydroneopterin 3'-triphosphate + 3 H2O <=> 7,8-Dihydroneopterin + 3 Orthophosphate (R04620, EC 3.1.3.1). Catalysed by alkaline phosphatase D: family.
Step 7: 7,8-Dihydroneopterin <=> 6-(Hydroxymethyl)-7,8-dihydropterin. 7,8-Dihydroneopterin <=> Glycolaldehyde + 6-(Hydroxymethyl)-7,8-dihydropterin (R03504, EC 4.1.2.25). Catalysed by 7,8-dihydroneopterin aldolase/epimerase/oxygenase: ACQYWY_18390.
Step 8: 6-(Hydroxymethyl)-7,8-dihydropterin <=> 6-Hydroxymethyl-7,8-dihydropterin diphosphate. ATP + 6-(Hydroxymethyl)-7,8-dihydropterin <=> AMP + 6-Hydroxymethyl-7,8-dihydropterin diphosphate (R03503, EC 2.7.6.3). Catalysed by 2-amino-4-hydroxy-6-hydroxymethyldihydropteridine diphosphokinase: folK (ACQYWY_22575).
Step 9: From the product of step 7: 6-(Hydroxymethyl)-7,8-dihydropterin <=> Dihydropteroate. 6-(Hydroxymethyl)-7,8-dihydropterin + 4-Aminobenzoate <=> Dihydropteroate + H2O (R03066, EC 2.5.1.15). Catalysed by dihydropteroate synthase: folP (ACQYWY_05750).
Step 10: From the product of step 8: 6-Hydroxymethyl-7,8-dihydropterin diphosphate <=> Dihydropteroate. 6-Hydroxymethyl-7,8-dihydropterin diphosphate + 4-Aminobenzoate <=> Diphosphate + Dihydropteroate (R03067, EC 2.5.1.15). Catalysed by dihydropteroate synthase: folP.
Step 11: Dihydropteroate <=> Dihydrofolate. ATP + Dihydropteroate + L-Glutamate <=> ADP + Orthophosphate + Dihydrofolate (R02237, EC 6.3.2.12, 6.3.2.17). Catalysed by dihydrofolate synthase / folylpolyglutamate synthase: folC (ACQYWY_05380).
Step 12: Dihydrofolate <=> Tetrahydrofolate. Tetrahydrofolate + NAD+ <=> Dihydrofolate + NADH + H+ (R00936, EC 1.5.1.3). Catalysed by dihydrofolate reductase: ACQYWY_02805. Alternatively: Tetrahydrofolate + NADP+ <=> Dihydrofolate + NADPH + H+ (R00939, EC 1.5.1.3). Catalysed by dihydrofolate reductase: ACQYWY_02805.

De novo purine biosynthesis, PRPP + glutamine => IMP (module M00048, complete in this genome):
Step 1: 5-Phospho-alpha-D-ribose 1-diphosphate + L-Glutamine <=> 5-Phosphoribosylamine. 5-Phosphoribosylamine + Diphosphate + L-Glutamate <=> L-Glutamine + 5-Phospho-alpha-D-ribose 1-diphosphate + H2O (R01072, EC 2.4.2.14). Catalysed by amidophosphoribosyltransferase: purF (ACQYWY_05365).
Step 2: 5-Phosphoribosylamine <=> 5'-Phosphoribosylglycinamide. ATP + 5-Phosphoribosylamine + Glycine <=> ADP + Orthophosphate + 5'-Phosphoribosylglycinamide (R04144, EC 6.3.4.13). Catalysed by phosphoribosylamine---glycine ligase: purD (ACQYWY_03185).
Step 3: 5'-Phosphoribosylglycinamide <=> 5'-Phosphoribosyl-N-formylglycinamide. 10-Formyltetrahydrofolate + 5'-Phosphoribosylglycinamide <=> Tetrahydrofolate + 5'-Phosphoribosyl-N-formylglycinamide (R04325, EC 2.1.2.2). Catalysed by phosphoribosylglycinamide formyltransferase 1: purN (ACQYWY_10685). Alternatively: Formate + ATP + 5'-Phosphoribosylglycinamide <=> ADP + Orthophosphate + 5'-Phosphoribosyl-N-formylglycinamide (R06974, EC 6.3.1.21). Catalysed by phosphoribosylglycinamide formyltransferase 2: purT (ACQYWY_18085).
Step 4: 5'-Phosphoribosyl-N-formylglycinamide <=> 2-(Formamido)-N1-(5'-phosphoribosyl)acetamidine. ATP + 5'-Phosphoribosyl-N-formylglycinamide + L-Glutamine + H2O <=> ADP + Orthophosphate + 2-(Formamido)-N1-(5'-phosphoribosyl)acetamidine + L-Glutamate (R04463, EC 6.3.5.3). Catalysed by phosphoribosylformylglycinamidine synthase: purL (ACQYWY_00065).
Step 5: 2-(Formamido)-N1-(5'-phosphoribosyl)acetamidine <=> Aminoimidazole ribotide. ATP + 2-(Formamido)-N1-(5'-phosphoribosyl)acetamidine <=> ADP + Orthophosphate + Aminoimidazole ribotide (R04208, EC 6.3.3.1). Catalysed by phosphoribosylformylglycinamidine cyclo-ligase: purM (ACQYWY_22555).
Step 6: Aminoimidazole ribotide <=> 5-Carboxyamino-1-(5-phospho-D-ribosyl)imidazole. ATP + Aminoimidazole ribotide + HCO3- <=> ADP + Orthophosphate + 5-Carboxyamino-1-(5-phospho-D-ribosyl)imidazole (R07404, EC 6.3.4.18). Catalysed by 5-(carboxyamino)imidazole ribonucleotide synthase: ACQYWY_17730.
Step 7: 5-Carboxyamino-1-(5-phospho-D-ribosyl)imidazole <=> 1-(5-Phospho-D-ribosyl)-5-amino-4-imidazolecarboxylate (R07405, EC 5.4.99.18). Catalysed by 5-(carboxyamino)imidazole ribonucleotide mutase: purE (ACQYWY_17735).
Step 8: 1-(5-Phospho-D-ribosyl)-5-amino-4-imidazolecarboxylate <=> 1-(5'-Phosphoribosyl)-5-amino-4-(N-succinocarboxamide)-imidazole. ATP + 1-(5-Phospho-D-ribosyl)-5-amino-4-imidazolecarboxylate + L-Aspartate <=> ADP + Orthophosphate + 1-(5'-Phosphoribosyl)-5-amino-4-(N-succinocarboxamide)-imidazole (R04591, EC 6.3.2.6). Catalysed by phosphoribosylaminoimidazole-succinocarboxamide synthase: ACQYWY_13685.
Step 9: 1-(5'-Phosphoribosyl)-5-amino-4-(N-succinocarboxamide)-imidazole <=> 1-(5'-Phosphoribosyl)-5-amino-4-imidazolecarboxamide. 1-(5'-Phosphoribosyl)-5-amino-4-(N-succinocarboxamide)-imidazole <=> Fumarate + 1-(5'-Phosphoribosyl)-5-amino-4-imidazolecarboxamide (R04559, EC 4.3.2.2). Catalysed by adenylosuccinate lyase: purB (ACQYWY_17260).
Step 10: 1-(5'-Phosphoribosyl)-5-amino-4-imidazolecarboxamide <=> 1-(5'-Phosphoribosyl)-5-formamido-4-imidazolecarboxamide. 10-Formyltetrahydrofolate + 1-(5'-Phosphoribosyl)-5-amino-4-imidazolecarboxamide <=> Tetrahydrofolate + 1-(5'-Phosphoribosyl)-5-formamido-4-imidazolecarboxamide (R04560, EC 2.1.2.3). Catalysed by phosphoribosylaminoimidazolecarboxamide formyltransferase / IMP cyclohydrolase: purH (ACQYWY_20060).
Step 11: 1-(5'-Phosphoribosyl)-5-formamido-4-imidazolecarboxamide <=> IMP. IMP + H2O <=> 1-(5'-Phosphoribosyl)-5-formamido-4-imidazolecarboxamide (R01127, EC 3.5.4.10). Catalysed by phosphoribosylaminoimidazolecarboxamide formyltransferase / IMP cyclohydrolase: purH.

Valine/isoleucine biosynthesis, pyruvate => valine / 2-oxobutanoate => isoleucine (module M00019, complete in this genome):
Step 1: Pyruvate <=> (S)-2-Acetolactate. (S)-2-Acetolactate + CO2 <=> 2 Pyruvate (R00226, EC 2.2.1.6). Catalysed by acetolactate synthase I/II/III large subunit: ACQYWY_02225, ACQYWY_21220, ACQYWY_21490, ACQYWY_23485; acetolactate synthase I/III small subunit: ilvN (ACQYWY_23490).
Step 2: (S)-2-Acetolactate <=> 3-Hydroxy-3-methyl-2-oxobutanoic acid (R05071, EC 1.1.1.86). Catalysed by ketol-acid reductoisomerase: ilvC (ACQYWY_23495).
Step 3: 3-Hydroxy-3-methyl-2-oxobutanoic acid => (R)-2,3-Dihydroxy-3-methylbutanoate. (R)-2,3-Dihydroxy-3-methylbutanoate + NADP+ <=> 3-Hydroxy-3-methyl-2-oxobutanoic acid + NADPH + H+ (R04440, EC 1.1.1.86). Catalysed by ketol-acid reductoisomerase: ilvC.
  Alternative to steps 2-3: (S)-2-Acetolactate => (R)-2,3-Dihydroxy-3-methylbutanoate. (R)-2,3-Dihydroxy-3-methylbutanoate + NADP+ <=> (S)-2-Acetolactate + NADPH + H+ (R04439, EC 1.1.1.86). Catalysed by ketol-acid reductoisomerase: ilvC.
Step 4: (R)-2,3-Dihydroxy-3-methylbutanoate <=> 3-Methyl-2-oxobutanoic acid. (R)-2,3-Dihydroxy-3-methylbutanoate <=> 3-Methyl-2-oxobutanoic acid + H2O (R04441, EC 4.2.1.9). Catalysed by dihydroxy-acid dehydratase: ilvD (ACQYWY_22380).
